AGORA2 Escherichia coli 2851500, a genome-scale metabolic model of Escherichia coli 2851500: subsystems with one or two reactions

Zeatin biosynthesis
1. 2-Isopentenyl-diphosphate:ATP delta2-isopentenyltransferase (2IPDPIPT)
   ATP + Dimethylallyl diphosphate + H+ <=> Isopentenyladenosine-5-triphosphate + Diphosphate  (cytosol)
   Genes: WP_001467652.1 or EC2851500_RS19200
2. 2-Isopentenyl-diphosphate:ADP delta2-isopentenyltransferase (IPDPIPT)
   ADP + Dimethylallyl diphosphate + H+ <=> Isopnetenyladenosine-5-diphosphate + Diphosphate  (cytosol)
   Genes: WP_001467652.1 or EC2851500_RS19200

Toluene degradation
1. (3S)-3-Hydroxyacyl-CoA:NAD+ oxidoreductase (3HACOAOR)
   (Hydroxymethylphenyl)succinyl-CoA + NAD+ <=> Benzoylsuccinyl-CoA + H+ + NADH  (cytosol)
   Genes: EC2851500_RS22510 or EC2851500_RS13720
2. 4-Carboxymethyl-4-methylbut-2-en-1,4-olide methylmutase (CMMBMM)
   4-Methylmuconolactone <=> 3-Methylmuconolactone  (cytosol)
   Genes: WP_001295318.1

Carbon fixation pathways in prokaryotes
1. 3-Hydroxypropionyl-CoA hydro-lyase (3HPCOAHL)
   3-hydroxypropanoyl-CoA(4-) <=> H2O + acryloyl-CoA(4-)  (cytosol)
   Genes: (EC2851500_RS22510 or EC2851500_RS13720) or (EC2851500_RS11425 or WP_001645387.1)

Glycine, serine and threonine metabolism
1. 2-Aminobut-2-enoate aminohydrolase (spontaneous) (ABAH)
   2-Aminobut-2-enoate + H2O <=> 2-Oxobutanoate + Ammonium  (cytosol)
   Genes: EC2851500_RS11640

Atrazine degradation
1. biuret amidohydrolase (BUAMDH)
   Biuret + H2O <=> Allophanate + Ammonium  (cytosol)
   Genes: WP_000115001.1 or EC2851500_RS00940 or EC2851500_RS19785
2. Biuret amidohydrolase (BURTADH)
   Biuret + H2O + H+ <=> CO2 + Ammonium + Urea  (cytosol)
   Genes: EC2851500_RS00940 or WP_000115001.1 or EC2851500_RS19785

Transport, extracellular
1. Benzamide diffusion extracellular to periplasm (BZAMtex)
   Benzamide [extracellular space] <=> Benzamide [periplasm]

C5-branched dibasic acid metabolism
1. (3S)-citryl-CoA oxaloacetate-lyase (acetyl-CoA-forming) (CCOAOAAL)
   (3S)-Citryl-CoA <=> Acetyl-CoA + H+ + Oxaloacetate  (cytosol)
   Genes: EC2851500_RS06940

Oxidative phosphorylation
1. Cytochrome c peroxidase (CCP), EC 1.11.1.5
   2 Ferrocytochrome C + Hydrogen peroxide + 2 H+ => 2 Ferricytochrome c + 2 H2O  (cytosol)
   Genes: WP_000784821.1
2. Inorganic Diphosphatase (PPA), EC 3.6.1.1
   H2O + Diphosphate => H+ + 2 phosphate  (cytosol)
   Genes: EC2851500_RS24845 or WP_000055075.1

Steroid metabolism
1. 3alpha,7alpha,24-trihydroxy-5beta-cholestanoyl-CoA oxidoreductase (NAD) (CE5166OR)
   25(S)-trihydroxycoprostanoyl-CoA + NAD+ <=> 3a,7a-Dihydroxy-5b-24-oxocholestanoyl-CoA + H+ + NADH  (cytosol)
   Genes: EC2851500_RS22510 or EC2851500_RS13720
2. 11-Deoxycorticosterone ketol-isomerase (DOCTNKI)
   11-deoxycorticosterone <=> 20-Hydroxy-3-oxopregn-4-en-21-al  (cytosol)
   Genes: EC2851500_RS16300 or WP_001713530.1

Biosynthesis of siderophore group nonribosomal peptides
1. isochorismatase (ICHORT), EC 3.3.2.1
   H2O + Isochorismate => 2,3-Dihydro-2,3-dihydroxybenzoate + Pyruvate  (cytosol)
   Genes: EC2851500_RS04080 or WP_001615913.1
2. 2,3-dihydro-2,3-dihydroxybenzoate dehydrogenase (DHBD), EC 1.3.1.28
   2,3-Dihydro-2,3-dihydroxybenzoate + NAD+ <=> 2,3-Dihydroxybenzoate + H+ + NADH  (cytosol)
   Genes: EC2851500_RS04085

Nicotine degradation
1. 2,3-Dimethylmalate pyruvate-lyase (DMMPL)
   2,3-Dimethylmalate <=> Propionate + Pyruvate  (cytosol)
   Genes: WP_000639996.1

Primary amine metabolism
1. NADH:trimethylamine-N-oxide oxidoreductase, irreversible (FTMAORi)
   FAD + H2O + trimethylamine => FADH2 + H+ + Trimethylamine N-oxide  (cytosol)
   Genes: EC2851500_RS10610 or EC2851500_RS06465
2. NADH:trimethylamine-N-oxide oxidorductase, irreversible (NTMAORi)
   2 H+ + NADH + Trimethylamine N-oxide => H2O + NAD+ + trimethylamine  (cytosol)
   Genes: EC2851500_RS10610 or EC2851500_RS06465

Diterpenoid biosynthesis
1. (Gibberellin-9),2-oxoglutarate:oxygen oxidoreductase (3beta-hydroxylating) (G92OGLUOR)
   2-Oxoglutarate + Gibberellin A9 + O2 <=> CO2 + Gibberellin A4 + Succinate  (cytosol)
   Genes: WP_000004049.1
2. (Gibberellin-20),2-oxoglutarate:oxygen oxidoreductase (3beta-hydroxylating) (GOGOR)
   2-Oxoglutarate + Gibberellin 20 + O2 => CO2 + Gibberellin 1 + Succinate  (cytosol)
   Genes: WP_000004049.1

Heparan sulfate degradation
1. B-galactosidase (Lactulose) (GALASE_LACTL)
   H2O + Lactulose => D-Fructose + D-Galactose  (cytosol)
   Genes: 1116128.3.539_12.peg

tRNA Charging
1. glutamyl-tRNA reductase (GLUTRR), EC 1.2.1.70
   L-Glutamyl-tRNA(Glu) + H+ + NADPH => L-Glutamate 1-semialdehyde + NADP+ + tRNA (Glu)  (cytosol)
   Genes: WP_000173200.1 or EC2851500_RS07635
2. Glutamyl-tRNA synthetase (GLUTRS), EC 6.1.1.17
   ATP + L-glutamate + tRNA (Glu) => AMP + L-Glutamyl-tRNA(Glu) + Diphosphate  (cytosol)
   Genes: EC2851500_RS14275

Glycosphingolipid metabolism
1. Beta-Galactosidase (HMR_0819), EC 3.2.1.23
   gibberellin A1(1-) + H2O => GA2 + D-Galactose  (cytosol)
   Genes: EC2851500_RS02835

Arachidonic acid metabolism
1. Glutathione Peroxidase (HMR_0960), EC 1.11.1.9
   5(S)-HPETE(1-) + 2 Reduced glutathione => 5(S)-HETE + Oxidized glutathione + H2O  (cytosol)
   Genes: WP_001154187.1 or EC2851500_RS10155

Bile acid synthesis
1. Propanoyl Coenzyme A C-Acyltransferase cytosolic (HMR_1710c)
   3a,7a-Dihydroxy-5b-24-oxocholestanoyl-CoA + CoA => chenodeoxycholoyl coenzyme a + Propanoyl-CoA  (cytosol)
   Genes: EC2851500_RS02825 or WP_001361018.1
2. Alcohol Dehydrogenase Bile Acid Biosynthesis (r0739)
   NAD+ + 5beta-cholestane-3alpha,7alpha,26-triol <=> H+ + NADH + 3alpha,7alpha-dihydroxy-5beta-cholestan-26-al  (cytosol)
   Genes: EC2851500_RS07795 or WP_001349988.1 or WP_071596638.1 or WP_000737340.1 or EC2851500_RS08775 or EC2851500_RS21175 or EC2851500_RS02715 or EC2851500_RS25035

Histone phosphorylation
1. [Protein]-L-serine epimerase (LSERE)
   Protein serine <=> [Protein]-D-serine  (cytosol)
   Genes: EC2851500_RS23410 or WP_071595711.1
2. ATP:protein-L-histidine N(pi)-phosphotransferase (PHPT)
   ATP + Protein histidine => ADP + H+ + Protein N-pros-phosphohistidine  (cytosol)
   Genes: EC2851500_RS13500 or WP_001390444.1 or EC2851500_RS18885

Limonene and pinene degradation
1. cis-2-Methyl-5-isopropylhexa-2,5-dienal dehydrogenase (MIPHDDH)
   cis-2-Methyl-5-isopropylhexa-2,5-dienal + H2O + NAD+ <=> cis-2-Methyl-5-isopropylhexa-2,5-dienoic acid + 2 H+ + NADH  (cytosol)
   Genes: WP_000799956.1 or EC2851500_RS20305 or WP_001713463.1
2. trans-2-Methyl-5-isopropylhexa-2,5-dienal dehydrogenase (TMIPHDH)
   H2O + NAD+ + trans-2-Methyl-5-isopropylhexa-2,5-dienal <=> 2 H+ + NADH + trans-2-Methyl-5-isopropylhexa-2,5-dienoic acid  (cytosol)
   Genes: WP_000799956.1 or EC2851500_RS20305 or WP_001713463.1

Naphthalene degradation
1. Spore photoproduct lyase (EC 4.1.99.-) (NP2MSUCCS)
   2-Methylnaphthalene + Fumarate => Naphthyl-2-methyl-succinic acid  (cytosol)
   Genes: WP_001076997.1
2. Acetyl-CoA:acetoacetyl-CoA transferase, alpha subunit (EC 2.8.3.8) (SNCOAT), EC 2.8.3.-
   Naphthyl-2-methyl-succinic acid + Succinyl-CoA <=> Naphthyl-2-methyl-succinyl-CoA + Succinate  (cytosol)
   Genes: EC2851500_RS10065 and EC2851500_RS10065

D-Arginine and D-ornithine metabolism
1. Ornithine racemase (ORNR)
   Ornithine <=> D-ornithinium(1+)  (cytosol)
   Genes: EC2851500_RS22510 or EC2851500_RS13720

Cyanoamino acid metabolism
1. (Z)-phenylacetaldehyde-oxime hydro-lyase (PACALDOHL)
   (Z)-Phenylacetaldehyde oxime <=> Benzyl cyanide + H2O  (cytosol)
   Genes: EC2851500_RS07530 or WP_001417181.1 or EC2851500_RS23805 or WP_000197840.1 or WP_001713626.1

CoA catabolism
1. (R)-Pantetheine Amidohydrolase (PNTEH), EC 3.5.1.92
   H2O + pantetheine => cysteaminium + (R)-Pantothenate  (cytosol)
   Genes: WP_001387969.1 or EC2851500_RS10330
2. ATP:Pantothenate 4-Phosphotransferase (r0679), EC 2.7.1.33
   N-[(R)-pantothenoyl]-L-cysteinate + ATP <=> N-((R)-4-Phosphopantothenoyl)-L-cysteine + ADP + H+  (cytosol)
   Genes: EC2851500_RS19720

Lipoate metabolism
1. RE1944 (RE1944C), EC 2.3.1.65
   ATP + Lipoate <=> lipoyl-AMP(1-) + Diphosphate  (cytosol)
   Genes: EC2851500_RS25655 or EC2851500_RS25660

Carbon fixation in photosynthetic organisms
1. Sedoheptulose 1,7-bisphosphate 1-phosphohydrolase (S17BPH)
   H2O + Sedoheptulose 1,7-bisphosphate => phosphate + Sedoheptulose 7-phosphate  (cytosol)
   Genes: EC2851500_RS12080

Isoquinoline alkaloid biosynthesis
1. S-Adenosyl-L-methionine:unsaturated-phospholipid methyltransferase (SALMMT)
   S-Adenosyl-L-methionine + Phospholipid olefinic fatty acid <=> S-Adenosyl-L-homocysteine + H+ + Phospholipid methylene fatty acid  (cytosol)
   Genes: EC2851500_RS22455

Selenoamino acid metabolism
1. Se-Adenosylselenohomocysteine Hydrolase (SEAHCYSHYD), EC 3.3.1.1
   H2O + Se-Adenosylselenohomocysteine => Adenosine + Selenohomocysteine  (cytosol)
   Genes: WP_001615913.1
2. Selenophosphate Synthase (SELNPS), EC 2.7.9.3
   ATP + H2O + Selenide => AMP + phosphate + Selenophosphate  (cytosol)
   Genes: EC2851500_RS10430 or (WP_001356079.1 or WP_000371934.1)